Cardiolipin Biosynthesis CL(10:0/14:0/20:1(13Z)/22:1(11Z)) (SMP0003420, PW004218)

Organism: Saccharomyces cerevisiae
Category: Metabolic

Summary
The biosynthesis of cardiolipin (CL) begins in the endoplasmic reticulum. Glycerone phosphate interacts with an NADPH resulting in the release of NADP and glycerol 3-phosphate. Glycerol 3-phosphate reacts with glycerol-3-phosphate O-acyltransferase resulting in the release of 1-acyl-sn-glycerol 3-phosphate (lysophosphatidic acid or LysoPA). The resulting compound reacts with an acyl-CoA via lysophosphatidate acyltransferase, resulting in the release of a phosphatidic acid (PA or 1,2-diacyl-sn-glycerol 3-phosphate). Phosphatidic acid is transported to the mitochondrial outer membrane. Once in, it gets transported into the mitochondrial inner membrane. The phosphatidic acid reacts with cytidine triphosphate through a phosphatidate cytidyltransferase resulting in the release of a CDP-diacylglycerol (CDP-DG). The resulting compound reacts with a glycerol 3-phosphate through a CDP-diacylglycerol-glycerol-3-phosphate 3-phosphatidyltransferase resulting in the release of cytidine monophosphate and phosphatidylglycerophosphate (PGP). PGP reacts with phosphatidylglycerophosphatase GEP4 resulting in the release of phosphatidylglycerol (PG). PG reacts with a CDP-DG through a cardiolipin synthase resulting in the release of CL and cytidine monophosphate. Cardiolipin remodelling begins with the removal of an acyl chain to form 1-monolysocardiolipin (1-MLCL) via the lipase Cld1p. This is followed by the enzyme Taz1p transferring an acyl chain from a phospholipid (e.g. phosphatidylcholine) to reform cardiolipin.

Reactions
1. Hydrogen Ion + Glycerone phosphate + NADPH => NADP + Glycerol 3-phosphate
2. (2E)-Hexadecenoyl-CoA + Glycerol 3-phosphate => Coenzyme A + 1-palmitoylglycerol 3-phosphate; catalysed by Glycerol-3-phosphate O-acyltransferase (GPT2, SCT1)
3. Palmityl-CoA + 1-palmitoylglycerol 3-phosphate => Coenzyme A + PA(10:0/14:0); catalysed by oleoyl-CoA: lysophosphatidate acyltransferase (LOA1, ALE1, TGL4, SLC1, TGL5)
4. Transport: PA(10:0/14:0) [Mitochondrial Outer Membrane] => PA(10:0/14:0) [Inner Membrane]; transporter: Ups1/Mdm35p heterodimer (UPS1, MDM35)
5. Transport: PA(10:0/14:0) [Endoplasmic Reticulum] => PA(10:0/14:0) [Mitochondrial Outer Membrane]; transporter: ERMES COMPLEX (MMM1, MDM12, MDM10, MDM34)
6. PA(10:0/14:0) + Cytidine triphosphate + Hydrogen Ion => CDP-DG(10:0/14:0) + Pyrophosphate; catalysed by Phosphatidate cytidylyltransferase (CDS1, TAM41); EC 2.7.7.41
7. CDP-DG(10:0/14:0) + Glycerol 3-phosphate => Cytidine monophosphate + PGP(16:0/16:0) + Hydrogen Ion; catalysed by CDP-diacylglycerol--glycerol-3-phosphate 3-phosphatidyltransferase (PGS1); EC 2.7.8.5
8. Water + PGP(16:0/16:0) => PG(16:0/16:0) + Phosphate; catalysed by Phosphatidylglycerophosphatase GEP4, mitochondrial (GEP4); EC 3.1.3.27
9. PG(16:0/16:0) + CDP-DG(16:0/16:0) => Cytidine monophosphate + Hydrogen Ion + CL(10:0/14:0/20:1(13Z)/22:1(11Z)); catalysed by Cardiolipin synthase (CMP-forming) (CRD1); EC 2.7.8.41
10. CL(10:0/14:0/20:1(13Z)/22:1(11Z)) => CL(10:0/14:0/20:1(13Z)/22:1(11Z)) (the change is not specified)
11. CL(10:0/14:0/20:1(13Z)/22:1(11Z)) => 1-MLCL(0:0/10:0/14:0/20:1(13Z)); catalysed by lipase Cldp1 (CENPK1137D_3078)
12. 1-MLCL(0:0/10:0/14:0/20:1(13Z)) => 2-MLCL(16:0/16:0/16:0/0:0)
13. 2-MLCL(16:0/16:0/16:0/0:0) => 2-MLCL(16:0/16:0/16:0/0:0) (the change is not specified)
14. 2-MLCL(16:0/16:0/16:0/0:0) => CL(10:0/14:0/20:1(13Z)/22:1(11Z)); catalysed by transacylase Taz1p (CENPK1137D_1833)

Proteins
Glycerol-3-phosphate O-acyltransferase 2 (GPT2, P36148); Glycerol-3-phosphate O-acyltransferase 1 (SCT1, P32784); acyl-CoA:lyso-phospholipid acyltransferase (ALE1, Q08548); Probable 1-acyl-sn-glycerol-3-phosphate acyltransferase (SLC1, P33333); Lipase 4 (TGL4, P36165); Lysophosphatidic acid:oleoyl-CoA acyltransferase 1 (LOA1, Q06508); Lipase 5 (TGL5, Q12043); CDP-diacylglycerol--glycerol-3-phosphate 3-phosphatidyltransferase (PGS1, P25578); Phosphatidate cytidylyltransferase, mitochondrial (TAM41, P53230); Phosphatidylglycerophosphatase GEP4, mitochondrial (GEP4, P38812); Protein UPS1, mitochondrial (UPS1, Q05776); Mitochondrial distribution and morphology protein 34 (MDM34, P53083); Phosphatidate cytidylyltransferase (CDS1, P38221); Mitochondrial distribution and morphology protein 35 (MDM35, O60200); Maintenance of mitochondrial morphology protein 1 (MMM1, P41800); Mitochondrial distribution and morphology protein 10 (MDM10, P18409); Mitochondrial distribution and morphology protein 12 (MDM12, Q92328); Cardiolipin synthase (CMP-forming) (CRD1, Q07560); lipase Cldp1 (CENPK1137D_3078, N1P9W4); transacylase Taz1p (CENPK1137D_1833, N1NWI7)

Metabolites
(2E)-Hexadecenoyl-CoA; 1-MLCL(0:0/10:0/14:0/20:1(13Z)); 1-palmitoylglycerol 3-phosphate; 2-MLCL(16:0/16:0/16:0/0:0); CDP-DG(10:0/14:0); CDP-DG(16:0/16:0); CL(10:0/14:0/20:1(13Z)/22:1(11Z)); Coenzyme A; Cytidine monophosphate; Cytidine triphosphate; Glycerol 3-phosphate; Glycerone phosphate; Hydrogen Ion; NADP; NADPH; PA(10:0/14:0); PG(16:0/16:0); PGP(16:0/16:0); Palmityl-CoA; Phosphate; Pyrophosphate; Water